1,6-Anhydro-N-acetylmuramic Acid Recycling (SMP0478012, PW499657)

Organism: Prevotella albensis DSM 11370 = JCM 12258
Category: Metabolite Pathway / Metabolic
Propagated by homology from SMP0002076

Description
Most bacteria, including Escherichia coli, are composed of murein which protects and stabilizes the cell wall. Over half of the murein is broken down by Escherichia coli and recycled for the next generation. The main muropeptide is GlcNAc-anhydro-N-acetylmuramic acid (anhMurNAc)-l-Ala-γ-d-Glu-meso-Dap-d-Ala which enters the cytoplasm by AmpG protein. The peptide is then released from the muropeptide. 1,6-Anhydro-N-acetylmuramic acid (anhMurNAc) is recycled by its conversion to N-acetylglucosamine-phosphate (GlcNAc-P). The sugar is phosphorylated by anhydro-N-acetylmuramic acid kinase (AnmK) to produce MurNAc-P. Etherase cleaves MurNAc-P to produce N-acetyl-D-glucosamine 6-phosphate. The product can undergo further degradation or be recycled into peptidoglycan monomers. The pathway's final product is a peptidoglycan biosynthesis precursor, UDP-N-acetyl-α-D-muramate. The enzyme muropeptide ligase (mpl), attaches the recovered Ala-Glu-DAP tripeptide to the precursor UDP-N-acetyl-α-D-muramate to return to the peptide to the peptidoglycan biosynthetic pathway to synthesize the cell wall.